Antarctobacter_heliothermus (AuReMe/HoloInteract): anaerobic aromatic compound degradation (Thauera aromatica)
Organism: Antarctobacter heliothermus
3 reactions and 3 genes.
The model file names no subsystems; reactions are grouped by the subsystem or pathway that their identifiers have in BiGG, VMH, KEGG or MetaCyc, so a group may be only a fragment of its pathway.

1. Phenylacetate:CoA ligase (RXN-10819)
   phenylacetate + ATP + coenzyme A → phenylacetyl-CoA + AMP + diphosphate  (cytosol)
   Genes: (BSI__Pflu_U_BE1__k141_189626_2) or (BSI__Pflu_U_BE1__k141_111683_2)

2. 4-Hydroxybenzoate:CoA ligase (AMP-forming) (4-HYDROXYBENZOATE--COA-LIGASE-RXN)
   coenzyme A + 4-Hydroxybenzoate + ATP → 4-hydroxybenzoyl-CoA + diphosphate + AMP  (cytosol)
   Genes: BSI__Pflu_U_BE1__k141_38903_11

3. Benzoate:CoA ligase (AMP-forming) (BENZOATE--COA-LIGASE-RXN)
   benzoate + coenzyme A + ATP → benzoyl-CoA + diphosphate + AMP  (cytosol)
   Genes: BSI__Pflu_U_BE1__k141_38903_11

Genes: BSI__Pflu_U_BE1__k141_189626_2, BSI__Pflu_U_BE1__k141_111683_2, BSI__Pflu_U_BE1__k141_38903_11